Sterol Biosynthesis in Saccharomyces cerevisiae S288C
Subsystem of Results_151012_glucose_0.25_iMM904_NADcorrected_1127_FTHFLm_YPD_g_m_n_c (tlawrence3/Tasmanian-Devil), a genome-scale metabolic model of Saccharomyces cerevisiae S288C. It holds 7 reactions and 5 genes.
The model file names no subsystems; reactions are grouped by the subsystem or pathway that their identifiers have in BiGG, VMH, KEGG or MetaCyc, so a group may be only a fragment of its pathway.

- Coenzyme_A + R Mevalonate <-> Hydroxymethylglutaryl_CoA in the cytosol. Hydroxymethylglutaryl CoA reductase (EC 1.1.1.34), encoded by HMG2 or HMG1.
- R Mevalonate -> R 5 Phosphomevalonate in the cytosol. Mevalonate kinase  atp (EC 2.7.1.36), encoded by ERG12.
- R 5 Phosphomevalonate -> R 5 Diphosphomevalonate in the cytosol. Phosphomevalonate kinase (EC 2.7.4.2), encoded by ERG8.
- R 5 Diphosphomevalonate -> CO2 + Isopentenyl_diphosphate in the cytosol. Diphosphomevalonate decarboxylase (EC 4.1.1.33), encoded by MVD1.
- R Mevalonate -> R 5 Phosphomevalonate in the cytosol. Mevalonate kinase  ctp (EC 2.7.1.36), encoded by ERG12.
- R Mevalonate -> R 5 Phosphomevalonate in the cytosol. Mevalonate kinase  gtp (EC 2.7.1.36), encoded by ERG12.
- R Mevalonate -> R 5 Phosphomevalonate in the cytosol. Mevalonate kinase  utp (EC 2.7.1.36), encoded by ERG12.

Genes: MVD1, HMG2, HMG1, ERG12, ERG8